One subsystem of AGORA2 Bacillus cereus ISP3191, a genome-scale metabolic model of Bacillus cereus ISP3191, version 2.01: 18 reactions and 31 genes.

1. L-aspartate oxidase, EC 1.4.3.16
   L-aspartate + H2O + O2 -> Hydrogen peroxide + Ammonium + Oxaloacetate  (cytosol)
   Genes: IGW_RS02345 or WP_001138567.1
   MetaNetX MNXR81763

2. L-aspartate oxidase, EC 1.4.3.16
   L-aspartate + Fumarate -> H+ + Iminoaspartate + Succinate  (cytosol)

3. quinolinate synthase, EC 4.1.99.-
   Dihydroxyacetone phosphate + Iminoaspartate -> 2 H2O + phosphate + quinolinate(2-)  (cytosol)
   Genes: 1053216.3.459.peg
   MetaNetX MNXR84092

4. Nicotinate-Nucleotide Diphosphorylase (Carboxylating), EC 2.4.2.19
   2 H+ + 5-Phospho-alpha-D-ribose 1-diphosphate + quinolinate(2-) -> CO2 + Nicotinate D-ribonucleotide + Diphosphate  (cytosol)
   Genes: 1053216.3.458.peg
   Rhea 12736; KEGG R03348; MetaNetX MNXR101980

5. Nicotinate-Nucleotide Adenylyltransferase, EC 2.7.7.1, 2.7.7.18
   ATP + H+ + Nicotinate D-ribonucleotide -> Deamino-NAD+ + Diphosphate  (cytosol)
   Genes: 1053216.3.551_4.peg
   Rhea 22863; KEGG R03005; MetaNetX MNXR101978

6. NAD synthase (nh3), EC 6.3.1.5, 6.3.5.1
   ATP + Deamino-NAD+ + Ammonium -> AMP + H+ + NAD+ + Diphosphate  (cytosol)
   Genes: 1053216.3.2925.peg
   Rhea 21191; KEGG R00189; MetaNetX MNXR101897

7. Nicotinate-nucleotide dimethylbenzimidazole phosphoribosyltransferase, EC 2.4.2.21
   5,6-Dimethylbenzimidazole + Nicotinate D-ribonucleotide -> N1-(5-Phospho-alpha-D-ribosyl)-5,6-dimethylbenzimidazole + H+ + Nicotinate  (cytosol)
   MetaNetX MNXR3837

8. NAPRTase, EC 2.4.2.11
   H+ + Nicotinate + 5-Phospho-alpha-D-ribose 1-diphosphate -> Nicotinate D-ribonucleotide + Diphosphate  (cytosol)
   Genes: WP_000658369.1 or WP_000938919.1 or IGW_RS21325 or WP_000222882.1 or IGW_RS01015
   MetaNetX MNXR101910

9. Nicotinate D-Ribonucleotide Phosphohydrolase, EC 3.1.3.-, 3.1.3.5
   H2O + Nicotinate D-ribonucleotide -> Nicotinate D-ribonucleoside + phosphate  (cytosol)
   Genes: IGW_RS08975 or IGW_RS03985
   Rhea 30938; KEGG R03346; MetaNetX MNXR102027

10. nucleotide phosphatase, EC 2.4.2.1
   H+ + Nicotinate + alpha-D-Ribose 1-phosphate <-> Nicotinate D-ribonucleoside + phosphate  (cytosol)
   Genes: (IGW_RS04055 or IGW_RS16915 or IGW_RS26940) or (WP_000110704.1 or WP_001078446.1)
   MetaNetX MNXR3856

11. Nicotinamide-D-Ribonucleotide Amidohydrolase, EC 3.5.1.42
   H2O + NMN <-> Ammonium + Nicotinate D-ribonucleotide  (cytosol)
   Genes: WP_000346241.1 or IGW_RS09425 or IGW_RS10860 or IGW_RS08325 or WP_000844649.1 or WP_000768714.1
   MetaNetX MNXR83456

12. L-aspartate oxidase, EC 1.4.3.16
   L-aspartate + O2 -> Hydrogen peroxide + H+ + Iminoaspartate  (cytosol)
   Genes: 1053216.3.457.peg
   MetaNetX MNXR81767

13. NAD Kinase, EC 2.7.1.23
   ATP + NAD+ -> ADP + H+ + NADP+  (cytosol)
   Genes: IGW_RS18255
   Rhea 18632; KEGG R00104; MetaNetX MNXR101882

14. NAD kinase (dTTP), EC 2.7.1.23
   dTTP + NAD+ -> dTDP + H+ + NADP+  (cytosol)
   Genes: IGW_RS18255
   MetaNetX MNXR94325

15. nicotinamide-nucleotide adenylyltransferase, EC 2.7.7.1, 2.7.7.18
   ATP + H+ + NMN -> NAD+ + Diphosphate  (cytosol)
   Genes: IGW_RS03150 or IGW_RS02820
   Rhea 21363; KEGG R00137; MetaNetX MNXR95841

16. NMN phosphatase, EC 3.1.3.2
   ADP + H+ + NMN -> ATP + N-Ribosylnicotinamide  (cytosol)
   Genes: IGW_RS05495
   MetaNetX MNXR4644

17. Purine-Nucleoside Phosphorylase, EC 2.4.2.-, 2.4.2.1
   phosphate + N-Ribosylnicotinamide <-> H+ + Nicotinamide + alpha-D-Ribose 1-phosphate  (cytosol)
   Genes: (IGW_RS04055 or IGW_RS16915 or IGW_RS26940) or IGW_RS04055 or (WP_000110704.1 or WP_001078446.1)
   KEGG R02294; MetaNetX MNXR103048

18. nicotinamidase, EC 3.5.1.19
   H2O + Nicotinamide -> Nicotinate + Ammonium  (cytosol)
   Genes: IGW_RS13190 or IGW_RS24125
   MetaNetX MNXR83458

Genes: IGW_RS02345, WP_001138567.1, 1053216.3.457.peg, IGW_RS18255, 1053216.3.2925.peg, WP_000658369.1, WP_000938919.1, IGW_RS21325, WP_000222882.1, IGW_RS01015, IGW_RS03150, IGW_RS02820, IGW_RS05495, IGW_RS13190, IGW_RS24125, 1053216.3.551_4.peg, 1053216.3.458.peg, IGW_RS04055, IGW_RS16915, IGW_RS26940, WP_000110704.1, WP_001078446.1, IGW_RS08975, IGW_RS03985, 1053216.3.459.peg, WP_000346241.1, IGW_RS09425, IGW_RS10860, IGW_RS08325, WP_000844649.1, WP_000768714.1

Subsystem: NAD metabolism